525368.3 (emmamglass/ProbioticsAndWomensHealth): Valine, leucine and isoleucine biosynthesis
Organism: Mycobacterium parascrofulaceum ATCC BAA-614
17 reactions and 15 genes.
The model file names no subsystems; reactions are grouped by the subsystem or pathway that their identifiers have in BiGG, VMH, KEGG or MetaCyc, so a group may be only a fragment of its pathway.
Gene identifiers with a prefix, such as mchi:AN480_14320, appear to be sequence matches in KEGG and can belong to other species.

- 2 Pyruvate + H+ => CO2 + (2S)-2-hydroxy-2-methyl-3-oxobutanoate in the cytosol. (S)-2-acetolactate pyruvate-lyase (carboxylating) (EC 2.2.1.6, 4.1.3.18), encoded by mchi:AN480_14320 or mit:OCO_48480 or myo:OEM_37350 or mfj:MFLOJ_41250 or mpa:MAP_3037c or mfj:MFLOJ_32730 or mhib:MHIB_15230.
- NADPH + H+ + (2S)-2-hydroxy-2-methyl-3-oxobutanoate <=> (2R)-2,3-dihydroxy-3-methylbutanoate + NADP in the cytosol. (R)-2,3-Dihydroxy-3-methylbutanoate:NADP+ oxidoreductase (isomerizing) (EC 1.1.1.86), encoded by mchi:AN480_19390.
- (2R)-2,3-dihydroxy-3-methylbutanoate => H2O + 3-Methyl-2-oxobutanoate in the cytosol. (R)-2,3-Dihydroxy-3-methylbutanoate hydro-lyase (EC 4.2.1.9), encoded by mit:OCO_49080.
- H2O + Acetyl-CoA + 3-Methyl-2-oxobutanoate => 2-Isopropylmalate + CoA + H+ in the cytosol. 2-Isopropylmalate Synthase (EC 2.3.3.13, 4.1.3.12), encoded by myv:G155_14710 or mmal:CKJ54_01660.
- 2-Isopropylmalate <=> 2-Isopropylmaleate + H2O in the cytosol. Isopropylmalate Isomerase (EC 4.2.1.33), encoded by myo:OEM_37220 or mao:MAP4_0775.
- 3-Isopropylmalate <=> H2O + 2-Isopropylmaleate in the cytosol. Isopropylmalate Isomerase (EC 4.2.1.33), encoded by myo:OEM_37220 or mao:MAP4_0775.
- Pyruvate + L-Valine <=> L-Alanine + 3-Methyl-2-oxobutanoate in the cytosol. Valine--Pyruvate Aminotransferase (EC 2.6.1.66), encoded by mpa:MAP_3830c.
- (2S)-2-hydroxy-2-methyl-3-oxobutanoate <=> 2-Oxo-3-hydroxyisovalerate in the cytosol. (S)-2-Acetolactate methylmutase (EC 1.1.1.86, 5.4.99.3), encoded by mchi:AN480_19390.
- NADP + 2,3-Dihydroxy-isovalerate <=> NADPH + H+ + 2-Oxo-3-hydroxyisovalerate in the cytosol. (R)-2,3-Dihydroxy-3-methylbutanoate:NADP+ oxidoreductase (EC 1.1.1.86), encoded by mchi:AN480_19390.
- 2,3-Dihydroxy-3-methylvalerate + NADP <=> NADPH + H+ + (R)-3-Hydroxy-3-methyl-2-oxopentanoate in the cytosol. (R)-2,3-Dihydroxy-3-methylpentanoate:NADP+ oxidoreductase (EC 1.1.1.86), encoded by mchi:AN480_19390.
- 2-Aceto-2-hydroxybutanoate <=> (R)-3-Hydroxy-3-methyl-2-oxopentanoate in the cytosol. (S)-2-Aceto-2-hydroxybutanoate:NADP+ oxidoreductase (isomerizing) (EC 1.1.1.86, 5.4.99.3), encoded by mchi:AN480_19390.
- 2,3-Dihydroxy-3-methylvalerate => H2O + 3MOP in the cytosol. Dihydroxy-Acid Dehydratase (EC 4.2.1.9), encoded by mit:OCO_49080.
- D-Citramalate <=> H2O + Citraconate in the cytosol. (R)-2-Methylmalate Hydro-Lyase (EC 4.2.1.35), encoded by myo:OEM_37220 or mao:MAP4_0775.
- Citraconate + H2O <=> D-erythro-3-Methylmalate in the cytosol. 2-methylmaleate hydratase, encoded by myo:OEM_37220 or mao:MAP4_0775.
- NAD + D-erythro-3-Methylmalate => NADH + CO2 + 2-Oxobutyrate in the cytosol. (2R,3S)-3-methylmalate:NAD+ oxidoreductase (EC 1.1.1.85), encoded by mpa:MAP_3032c.
- Pyruvate + H+ + 2-Oxobutyrate <=> CO2 + 2-Aceto-2-hydroxybutanoate in the cytosol. Acetolactate Synthase (EC 2.2.1.6), encoded by mchi:AN480_14320 or mit:OCO_48480 or myo:OEM_37350 or mfj:MFLOJ_41250 or mpa:MAP_3037c or mfj:MFLOJ_32730 or mhib:MHIB_15230.
- NAD + 3-Isopropylmalate <=> 2-isopropyl-3-oxosuccinate + NADH + H+ in the cytosol. (2R,3S)-3-isopropylmalate:NAD+ oxidoreductase (EC 1.1.1.85), encoded by mpa:MAP_3032c.

Genes: mchi:AN480_14320, mit:OCO_48480, myo:OEM_37350, mfj:MFLOJ_41250, mpa:MAP_3037c, mfj:MFLOJ_32730, mhib:MHIB_15230, mchi:AN480_19390, myv:G155_14710, mmal:CKJ54_01660, mpa:MAP_3830c, mit:OCO_49080, myo:OEM_37220, mao:MAP4_0775, mpa:MAP_3032c